Lactobacillus acidophilus (jmcamza/biotech-strains-gems): Reactions with no subsystem
Organism: Lactobacillus acidophilus
11 reactions and 8 genes.

- Acetaldehyde + H+ + Nicotinamide adenine dinucleotide phosphate - reduced → Ethanol + Nicotinamide adenine dinucleotide phosphate in the cytosol. Alcohol dehydrogenase (ethanol, NADP) (EC 1.1.1.71), encoded by WP_003547454.1.
- L-Homocysteine + L-Serine → H2O + L Cystathionine in the cytosol. Cystathionine b synthase, encoded by WP_003547414.1.
- H2O + L Cystathionine → 2-Oxobutanoate + L-Cysteine + Ammonium in the cytosol. Cystathionine g lyase, encoded by WP_075917311.1.
- 2 Reduced glutathione + S-Sulfo-L-cysteine ⇌ L-Cysteine + Oxidized glutathione + H+ + Sulfite in the cytosol. SCYSSL, no gene assigned.
- 0.000223 10-Formyltetrahydrofolate + 0.513689 L-Alanine + 0.000223 S-Adenosyl-L-methionine + 0.295792 L-Arginine + 0.241055 L-Asparagine + 0.241055 L-Aspartate + 54.1248 ATP + 0.005205 Calcium + 0.005205 Chloride + 0.000576 Coenzyme A + 0.0001 Co2+ + 0.133508 CTP + 0.000709 Cu2+ + 0.09158 L-Cysteine + 0.026166 DATP + 0.027017 DCTP + 0.027017 DGTP + 0.026166 DTTP + 0.000223 Flavin adenine dinucleotide oxidized + 0.006715 Fe2+ + 0.007808 Fe3+ + 0.26316 L-Glutamine + 0.26316 L-Glutamate + 0.612638 Glycine + 0.001 Glycerol teichoic acid n45 unlinked unsubstituted + 0.001 Glycerol teichoic acid n45 unlinked D ala substituted + 0.001 Glycerol teichoic acid n45 unlinked glucose substituted + 0.215096 GTP + 48.6015 H2O + 0.094738 L-Histidine + 0.290529 L-Isoleucine + 0.195193 Potassium + 0.450531 L-Leucine + 5e-05 Lipoteichoic acid n24 linked glucose substituted + 5e-05 Lipoteichoic acid n24 linked N acetyl D glucosamine + 5e-05 Lipoteichoic acid n24 linked D alanine substituted + 5e-05 Lipoteichoic acid n24 linked unsubstituted + 0.343161 L-Lysine + 0.153686 L-Methionine + 0.008675 Magnesium + 0.000223 5,10-Methylenetetrahydrofolate + 0.000691 Mn2+ + 0.0001 Menaquinol 8 + 0.001831 Nicotinamide adenine dinucleotide + 0.000447 Nicotinamide adenine dinucleotide phosphate + 0.01 Peptidoglycan subunit of Bacillus subtilis + 0.185265 L-Phenylalanine + 0.221055 L-Proline + 0.000223 Pyridoxal 5'-phosphate + 0.000223 Riboflavin + 0.215792 L-Serine + 0.004338 Sulfate + 0.000223 5,6,7,8-Tetrahydrofolate + 0.000223 Thiamine diphosphate + 0.253687 L-Threonine + 0.056843 L-Tryptophan + 0.137896 L-Tyrosine + 0.144104 UTP + 0.423162 L-Valine + 0.000341 Zinc → 53.95 ADP + 53.95 H+ + 53.9457 Phosphate + 0.773903 Diphosphate in the cytosol. Biomass reaction, no gene assigned.
- 5-Formamido-1-(5-phospho-D-ribosyl)imidazole-4-carboxamide → H2O + IMP in the cytosol. IMP cyclohydrolase (EC 3.5.4.10), encoded by purH [WP_003548356_1].
- 3-Oxohexanoyl-CoA + Coenzyme A → Acetyl-CoA + Butanoyl-CoA in the cytosol. 3-ketoacyl-CoA thiolase (EC 2.3.1.9), no gene assigned.
- Acetoacetyl-CoA + Acetyl-CoA + H2O → Coenzyme A + H+ + Hydroxymethylglutaryl CoA C27H39N7O20P3S in the cytosol. Hydroxymethylglutaryl CoA synthase (ir) (EC 2.3.3.10), encoded by SO785_RS05490 [WP_003546460_1].
- 2 H+ + 2 Nicotinamide adenine dinucleotide phosphate - reduced + Hydroxymethylglutaryl CoA C27H39N7O20P3S → Coenzyme A + 2 Nicotinamide adenine dinucleotide phosphate + R Mevalonate in the cytosol. Hydroxymethylglutaryl CoA reductase (ir) (EC 1.1.1.34), encoded by WP_003546459.1.
- Nicotinate D-ribonucleotide + Diphosphate ⇌ H+ + Nicotinate + 5-Phospho-alpha-D-ribose 1-diphosphate in the cytosol. Nicotinate phosphoribosyltransferase, encoded by SO785_RS06045 [WP_011254174_1].
- 3-Phospho-D-glycerate ⇌ D-Glycerate 2-phosphate in the cytosol. Phosphoglycerate mutase (EC 5.4.2.12), encoded by SO785_RS07095 [WP_003549072_1].